D-Glutamine and D-glutamate metabolism in Lactobacillus apis
Subsystem of Lactobacillus apis strain Hma11 (Tjmoutinho/Lactobacillus), a genome-scale metabolic model of Lactobacillus apis. It holds 3 reactions and 3 genes.
The model file names no subsystems; reactions are grouped by the subsystem or pathway that their identifiers have in BiGG, VMH, KEGG or MetaCyc, so a group may be only a fragment of its pathway.

- L-Glutamate <-> D-Glutamate in the cytosol. glutamate racemase (EC 5.1.1.3), encoded by 303541_._3_._peg_._426 or 303541_._3_._peg_._1543.
- ATP + D-Glutamate + UDP-N-acetylmuramoyl-L-alanine -> ADP + Phosphate + H+ + UDP-N-acetylmuramoyl-L-alanyl-D-glutamate in the cytosol. UDP-N-acetylmuramoyl-L-alanine:D-glutamate ligase(ADP-forming) (EC 6.3.2.9), encoded by 303541_._3_._peg_._739.
- ATP + L-Alanine + UDP-MurNAc -> ADP + Phosphate + H+ + UDP-N-acetylmuramoyl-L-alanine in the cytosol. UDP-N-acetylmuramate:L-alanine ligase (ADP-forming) (EC 6.3.2.8), no gene assigned.